# De Novo Triacylglycerol Biosynthesis TG(20:0/19:0/13:0) (SMP0108291, PW109333)

Organism: Bos taurus
Category: Metabolic

## Summary
A triglyceride (TG, triacylglycerol, TAG, or triacylglyceride) is an ester derived from glycerol and three fatty acids. Triglycerides are the main constituents of body fat in humans and other animals, as well as vegetable fat. They are also present in the blood to enable the bidirectional transference of adipose fat and blood glucose from the liver, and are a major component of human skin oils (Wikipedia). De novo biosynthesis of triglycerides is also known as the phosphatidic acid pathway, and it is mainly associated with the liver and adipose tissue. All membrane-localized enzymes are coloured dark green in the image. First, dihydroxyacetone phosphate (or glycerone phosphate) from glycolysis is used by the cytosolic enzyme glycerol-3-phosphate dehydrogenase [NAD(+)] to synthesize sn-glycerol 3-phosphate. Second, the mitochondrial outer membrane enzyme glycerol-3-phosphate acyltransferase esterifies an acyl-group to the sn-1 position of sn-glycerol 3-phosphate to form 1-acyl-sn-glycerol 3-phosphate (lysophosphatidic acid or LPA). The next three steps are localized to the endoplasmic reticulum membrane. The enzyme 1-acyl-sn-glycerol-3-phosphate acyltransferase converts LPA into phosphatidic acid (1,2-diacyl-sn-glycerol 3-phosphate) by esterifying an acyl-group to the sn-2 position of the glycerol backbone. Next, magnesium-dependent phosphatidate phosphatase catalyzes the conversion of phosphatidic acid into diacylglycerol. Last, the enzyme diacylglycerol O-acyltransferase synthesizes triacylglycerol from diacylglycerol and a fatty acyl-CoA.

## Proteins
Glycerol-3-phosphate dehydrogenase [NAD(+)], cytoplasmic (GPD1, Q5EA88); Dihydroxyacetone phosphate acyltransferase (GNPAT, A4IF87); Lipin 1 (LPIN1, E1BPE8); Diacylglycerol O-acyltransferase 1 (DGAT1, Q8MK44); 1-acyl-sn-glycerol-3-phosphate acyltransferase alpha (AGPAT1, Q95JH2)

## Metabolites
Coenzyme A; DG(20:0/19:0/0:0); Dihydroxyacetone phosphate; Eicosanoyl-CoA; Glycerol 3-phosphate; Hydrogen Ion; LPA(20:0/0:0); NAD; NADH; Nonadecanoyl-CoA; PA(20:0/19:0); Phosphate; TG(20:0/19:0/13:0); Tridecanoyl-CoA; Water

## Reactions
1. NADH + Dihydroxyacetone phosphate + Hydrogen Ion => NAD + Glycerol 3-phosphate; enzyme: Glycerol-3-phosphate dehydrogenase [NAD(+)], cytoplasmic (GPD1)
2. Eicosanoyl-CoA + Glycerol 3-phosphate => Coenzyme A + LPA(20:0/0:0); enzyme: Dihydroxyacetone phosphate acyltransferase (GNPAT)
3. Transport: LPA(20:0/0:0) [Mitochondrial Outer Membrane] => LPA(20:0/0:0) [Endoplasmic Reticulum Membrane]
4. LPA(20:0/0:0) + Nonadecanoyl-CoA => Coenzyme A + PA(20:0/19:0); enzyme: 1-acyl-sn-glycerol-3-phosphate acyltransferase alpha (AGPAT1)
5. Water + PA(20:0/19:0) => DG(20:0/19:0/0:0) + Phosphate; enzyme: Lipin 1 (LPIN1)
6. DG(20:0/19:0/0:0) + Tridecanoyl-CoA => Coenzyme A + TG(20:0/19:0/13:0); enzyme: Diacylglycerol O-acyltransferase 1 (DGAT1)

## Linked pathways
Glycolysis via Dihydroxyacetone phosphate